Model Exported from COBRA Toolbox (emilpaulitz/PCM): MetaCyc:thiazole component of thiamine diphosphate biosynthesis III
Organism: Arabidopsis thaliana
3 reactions and 1 gene.

- NAD+ + Glycine + H+, proton + [Protein]-L-cysteine => 3 H2O, water + ADP-5-ethyl-4-methylthiazole-2-carboxylate + Nicotinamide + [Protein]-dehydroalanine in the chloroplast. NAD+:glycine ADP-D-ribosyltransferase (dehydroalanine-producing) (EC 2.4.2.60), encoded by THI1. KEGG R10685; MetaNetX MNXR139808.
- H2O, water + ADP-5-ethyl-4-methylthiazole-2-carboxylate <=> Adenosine 5-monophosphate + 2 H+, proton + 2-(2-Carboxy-4-methylthiazol-5-yl)ethyl phosphate in the chloroplast. R10711, encoded by THI1. KEGG R10711; MetaNetX MNXR139812.
- H+, proton + Hydrosulfide + [Protein]-dehydroalanine => [Protein]-L-cysteine in the chloroplast. unknown reaction; added to make thiamine phostphate biosynthesis possible, no gene assigned.